Pathway: Fatty acid biosynthesis - Enterobacter hormaechei subsp. steigerwaltii
KEGG pathway ecly00061
Organism: Enterobacter hormaechei subsp. steigerwaltii (Prokaryotes > Bacteria > Enterobacteria > Enterobacter)
Genes are placed on KEGG's reference pathway by orthology. The organism may not use every step.
Class: Metabolism > Lipid metabolism

[Fatty acid biosynthesis, elongation (module M00083, complete in this genome)]
(1) Acetyl-[acyl-carrier protein] + Malonyl-[acyl-carrier protein] => Acetoacetyl-[acp]. Acetyl-[acyl-carrier protein] + Malonyl-[acyl-carrier protein] <=> Acetoacetyl-[acp] + CO2 + Acyl-carrier protein (R04355, EC 2.3.1.179, 2.3.1.41). Catalysed by 3-oxoacyl-[acyl-carrier-protein] synthase I: LI62_17055, LI62_23365; 3-oxoacyl-[acyl-carrier-protein] synthase II: LI62_09065, LI62_23380.
(2) Acetoacetyl-[acp] <=> (3R)-3-Hydroxybutanoyl-[acyl-carrier protein]. (3R)-3-Hydroxybutanoyl-[acyl-carrier protein] + NADP+ <=> Acetoacetyl-[acp] + NADPH + H+ (R04533, EC 1.1.1.100). Catalysed by 3-oxoacyl-[acyl-carrier protein] reductase: fabG (LI62_09055), fabG (LI62_23375).
(3) (3R)-3-Hydroxybutanoyl-[acyl-carrier protein] <=> But-2-enoyl-[acyl-carrier protein]. (3R)-3-Hydroxybutanoyl-[acyl-carrier protein] <=> But-2-enoyl-[acyl-carrier protein] + H2O (R04428, EC 4.2.1.59). Catalysed by 3-hydroxyacyl-[acyl-carrier protein] dehydratase / trans-2-decenoyl-[acyl-carrier protein] isomerase: LI62_08450; 3-hydroxyacyl-[acyl-carrier-protein] dehydratase: LI62_04640.
(4) But-2-enoyl-[acyl-carrier protein] <=> Butyryl-[acp]. Butyryl-[acp] + NAD+ <=> But-2-enoyl-[acyl-carrier protein] + NADH + H+ (R04429, EC 1.3.1.9). Catalysed by enoyl-[acyl-carrier protein] reductase I: LI62_13945. Alternatively: Butyryl-[acp] + NADP+ <=> But-2-enoyl-[acyl-carrier protein] + NADPH + H+ (R04430, EC 1.3.1.10). Catalysed by enoyl-[acyl-carrier protein] reductase I: LI62_13945.
(5) Butyryl-[acp] + Malonyl-[acyl-carrier protein] => 3-Oxohexanoyl-[acp]. Butyryl-[acp] + Malonyl-[acyl-carrier protein] <=> 3-Oxohexanoyl-[acp] + CO2 + Acyl-carrier protein (R04952, EC 2.3.1.179, 2.3.1.41). Catalysed by 3-oxoacyl-[acyl-carrier-protein] synthase I: LI62_17055, LI62_23365; 3-oxoacyl-[acyl-carrier-protein] synthase II: LI62_09065, LI62_23380.
(6) 3-Oxohexanoyl-[acp] <=> (3R)-3-Hydroxyhexanoyl-[acyl-carrier protein]. (3R)-3-Hydroxyhexanoyl-[acyl-carrier protein] + NADP+ <=> 3-Oxohexanoyl-[acp] + NADPH + H+ (R04953, EC 1.1.1.100). Catalysed by 3-oxoacyl-[acyl-carrier protein] reductase: fabG.
(7) (3R)-3-Hydroxyhexanoyl-[acyl-carrier protein] <=> trans-Hex-2-enoyl-[acp]. (3R)-3-Hydroxyhexanoyl-[acyl-carrier protein] <=> trans-Hex-2-enoyl-[acp] + H2O (R04954, EC 4.2.1.59). Catalysed by 3-hydroxyacyl-[acyl-carrier protein] dehydratase / trans-2-decenoyl-[acyl-carrier protein] isomerase: LI62_08450; 3-hydroxyacyl-[acyl-carrier-protein] dehydratase: LI62_04640.
(8) trans-Hex-2-enoyl-[acp] <=> Hexanoyl-[acp]. Hexanoyl-[acp] + NAD+ <=> trans-Hex-2-enoyl-[acp] + NADH + H+ (R04955, EC 1.3.1.9). Catalysed by enoyl-[acyl-carrier protein] reductase I: LI62_13945. Alternatively: Hexanoyl-[acp] + NADP+ <=> trans-Hex-2-enoyl-[acp] + NADPH + H+ (R04956, EC 1.3.1.10). Catalysed by enoyl-[acyl-carrier protein] reductase I: LI62_13945.
(9) Hexanoyl-[acp] + Malonyl-[acyl-carrier protein] => 3-Oxooctanoyl-[acp]. Hexanoyl-[acp] + Malonyl-[acyl-carrier protein] <=> 3-Oxooctanoyl-[acp] + CO2 + Acyl-carrier protein (R04957, EC 2.3.1.179, 2.3.1.41). Catalysed by 3-oxoacyl-[acyl-carrier-protein] synthase I: LI62_17055, LI62_23365; 3-oxoacyl-[acyl-carrier-protein] synthase II: LI62_09065, LI62_23380.
(10) 3-Oxooctanoyl-[acp] <=> (3R)-3-Hydroxyoctanoyl-[acyl-carrier protein]. (3R)-3-Hydroxyoctanoyl-[acyl-carrier protein] + NADP+ <=> 3-Oxooctanoyl-[acp] + NADPH + H+ (R04536, EC 1.1.1.100). Catalysed by 3-oxoacyl-[acyl-carrier protein] reductase: fabG.
(11) (3R)-3-Hydroxyoctanoyl-[acyl-carrier protein] <=> trans-Oct-2-enoyl-[acp]. (3R)-3-Hydroxyoctanoyl-[acyl-carrier protein] <=> trans-Oct-2-enoyl-[acp] + H2O (R04537, EC 4.2.1.59). Catalysed by 3-hydroxyacyl-[acyl-carrier protein] dehydratase / trans-2-decenoyl-[acyl-carrier protein] isomerase: LI62_08450; 3-hydroxyacyl-[acyl-carrier-protein] dehydratase: LI62_04640.
(12) trans-Oct-2-enoyl-[acp] <=> Octanoyl-[acp]. Octanoyl-[acp] + NAD+ <=> trans-Oct-2-enoyl-[acp] + NADH + H+ (R04958, EC 1.3.1.9). Catalysed by enoyl-[acyl-carrier protein] reductase I: LI62_13945. Alternatively: Octanoyl-[acp] + NADP+ <=> trans-Oct-2-enoyl-[acp] + NADPH + H+ (R04959, EC 1.3.1.10). Catalysed by enoyl-[acyl-carrier protein] reductase I: LI62_13945.
(13) Octanoyl-[acp] + Malonyl-[acyl-carrier protein] => 3-Oxodecanoyl-[acp]. Octanoyl-[acp] + Malonyl-[acyl-carrier protein] <=> 3-Oxodecanoyl-[acp] + CO2 + Acyl-carrier protein (R04960, EC 2.3.1.179, 2.3.1.41). Catalysed by 3-oxoacyl-[acyl-carrier-protein] synthase I: LI62_17055, LI62_23365; 3-oxoacyl-[acyl-carrier-protein] synthase II: LI62_09065, LI62_23380.
(14) 3-Oxodecanoyl-[acp] <=> (3R)-3-Hydroxydecanoyl-[acyl-carrier protein]. (3R)-3-Hydroxydecanoyl-[acyl-carrier protein] + NADP+ <=> 3-Oxodecanoyl-[acp] + NADPH (R04534, EC 1.1.1.100). Catalysed by 3-oxoacyl-[acyl-carrier protein] reductase: fabG.
(15) (3R)-3-Hydroxydecanoyl-[acyl-carrier protein] <=> trans-Dec-2-enoyl-[acp]. (3R)-3-Hydroxydecanoyl-[acyl-carrier protein] <=> trans-Dec-2-enoyl-[acp] + H2O (R04535, EC 4.2.1.59). Catalysed by 3-hydroxyacyl-[acyl-carrier protein] dehydratase / trans-2-decenoyl-[acyl-carrier protein] isomerase: LI62_08450; 3-hydroxyacyl-[acyl-carrier-protein] dehydratase: LI62_04640.
(16) trans-Dec-2-enoyl-[acp] <=> Decanoyl-[acp]. Decanoyl-[acp] + NAD+ <=> trans-Dec-2-enoyl-[acp] + NADH + H+ (R04961, EC 1.3.1.9). Catalysed by enoyl-[acyl-carrier protein] reductase I: LI62_13945. Alternatively: Decanoyl-[acp] + NADP+ <=> trans-Dec-2-enoyl-[acp] + NADPH + H+ (R04962, EC 1.3.1.10). Catalysed by enoyl-[acyl-carrier protein] reductase I: LI62_13945.
(17) Decanoyl-[acp] + Malonyl-[acyl-carrier protein] => 3-Oxododecanoyl-[acp]. Decanoyl-[acp] + Malonyl-[acyl-carrier protein] <=> 3-Oxododecanoyl-[acp] + CO2 + Acyl-carrier protein (R04963, EC 2.3.1.179, 2.3.1.41). Catalysed by 3-oxoacyl-[acyl-carrier-protein] synthase I: LI62_17055, LI62_23365; 3-oxoacyl-[acyl-carrier-protein] synthase II: LI62_09065, LI62_23380.
(18) 3-Oxododecanoyl-[acp] <=> (3R)-3-Hydroxydodecanoyl-[acyl-carrier protein]. (3R)-3-Hydroxydodecanoyl-[acyl-carrier protein] + NADP+ <=> 3-Oxododecanoyl-[acp] + NADPH + H+ (R04964, EC 1.1.1.100). Catalysed by 3-oxoacyl-[acyl-carrier protein] reductase: fabG.
(19) (3R)-3-Hydroxydodecanoyl-[acyl-carrier protein] <=> trans-Dodec-2-enoyl-[acp]. (3R)-3-Hydroxydodecanoyl-[acyl-carrier protein] <=> trans-Dodec-2-enoyl-[acp] + H2O (R04965, EC 4.2.1.59). Catalysed by 3-hydroxyacyl-[acyl-carrier protein] dehydratase / trans-2-decenoyl-[acyl-carrier protein] isomerase: LI62_08450; 3-hydroxyacyl-[acyl-carrier-protein] dehydratase: LI62_04640.
(20) trans-Dodec-2-enoyl-[acp] <=> Dodecanoyl-[acyl-carrier protein]. Dodecanoyl-[acyl-carrier protein] + NAD+ <=> trans-Dodec-2-enoyl-[acp] + NADH + H+ (R04724, EC 1.3.1.9). Catalysed by enoyl-[acyl-carrier protein] reductase I: LI62_13945. Alternatively: Dodecanoyl-[acyl-carrier protein] + NADP+ <=> trans-Dodec-2-enoyl-[acp] + NADPH + H+ (R04725, EC 1.3.1.10). Catalysed by enoyl-[acyl-carrier protein] reductase I: LI62_13945.
(21) Dodecanoyl-[acyl-carrier protein] + Malonyl-[acyl-carrier protein] => 3-Oxotetradecanoyl-[acp]. Dodecanoyl-[acyl-carrier protein] + Malonyl-[acyl-carrier protein] <=> 3-Oxotetradecanoyl-[acp] + CO2 + Acyl-carrier protein (R04726, EC 2.3.1.179, 2.3.1.41). Catalysed by 3-oxoacyl-[acyl-carrier-protein] synthase I: LI62_17055, LI62_23365; 3-oxoacyl-[acyl-carrier-protein] synthase II: LI62_09065, LI62_23380.
(22) 3-Oxotetradecanoyl-[acp] <=> (3R)-3-Hydroxytetradecanoyl-[acyl-carrier protein]. (3R)-3-Hydroxytetradecanoyl-[acyl-carrier protein] + NADP+ <=> 3-Oxotetradecanoyl-[acp] + NADPH + H+ (R04566, EC 1.1.1.100). Catalysed by 3-oxoacyl-[acyl-carrier protein] reductase: fabG.
(23) (3R)-3-Hydroxytetradecanoyl-[acyl-carrier protein] <=> trans-Tetradec-2-enoyl-[acp]. (3R)-3-Hydroxytetradecanoyl-[acyl-carrier protein] <=> trans-Tetradec-2-enoyl-[acp] + H2O (R04568, EC 4.2.1.59). Catalysed by 3-hydroxyacyl-[acyl-carrier protein] dehydratase / trans-2-decenoyl-[acyl-carrier protein] isomerase: LI62_08450; 3-hydroxyacyl-[acyl-carrier-protein] dehydratase: LI62_04640.
(24) trans-Tetradec-2-enoyl-[acp] <=> Tetradecanoyl-[acp]. Tetradecanoyl-[acp] + NAD+ <=> trans-Tetradec-2-enoyl-[acp] + NADH + H+ (R04966, EC 1.3.1.9). Catalysed by enoyl-[acyl-carrier protein] reductase I: LI62_13945. Alternatively: Tetradecanoyl-[acp] + NADP+ <=> trans-Tetradec-2-enoyl-[acp] + NADPH + H+ (R04967, EC 1.3.1.10). Catalysed by enoyl-[acyl-carrier protein] reductase I: LI62_13945.
(25) Tetradecanoyl-[acp] + Malonyl-[acyl-carrier protein] => 3-Oxohexadecanoyl-[acp]. Tetradecanoyl-[acp] + Malonyl-[acyl-carrier protein] <=> 3-Oxohexadecanoyl-[acp] + CO2 + Acyl-carrier protein (R04968, EC 2.3.1.179, 2.3.1.41). Catalysed by 3-oxoacyl-[acyl-carrier-protein] synthase I: LI62_17055, LI62_23365; 3-oxoacyl-[acyl-carrier-protein] synthase II: LI62_09065, LI62_23380.
(26) 3-Oxohexadecanoyl-[acp] <=> (3R)-3-Hydroxypalmitoyl-[acyl-carrier protein]. (3R)-3-Hydroxypalmitoyl-[acyl-carrier protein] + NADP+ <=> 3-Oxohexadecanoyl-[acp] + NADPH + H+ (R04543, EC 1.1.1.100). Catalysed by 3-oxoacyl-[acyl-carrier protein] reductase: fabG.
(27) (3R)-3-Hydroxypalmitoyl-[acyl-carrier protein] <=> trans-Hexadec-2-enoyl-[acp]. (3R)-3-Hydroxypalmitoyl-[acyl-carrier protein] <=> trans-Hexadec-2-enoyl-[acp] + H2O (R04544, EC 4.2.1.59). Catalysed by 3-hydroxyacyl-[acyl-carrier protein] dehydratase / trans-2-decenoyl-[acyl-carrier protein] isomerase: LI62_08450; 3-hydroxyacyl-[acyl-carrier-protein] dehydratase: LI62_04640.
(28) trans-Hexadec-2-enoyl-[acp] <=> Hexadecanoyl-[acp]. Hexadecanoyl-[acp] + NAD+ <=> trans-Hexadec-2-enoyl-[acp] + NADH + H+ (R04969, EC 1.3.1.9). Catalysed by enoyl-[acyl-carrier protein] reductase I: LI62_13945. Alternatively: Hexadecanoyl-[acp] + NADP+ <=> trans-Hexadec-2-enoyl-[acp] + NADPH + H+ (R04970, EC 1.3.1.10). Catalysed by enoyl-[acyl-carrier protein] reductase I: LI62_13945.

[Fatty acid biosynthesis, initiation (module M00082, complete in this genome)]
(1) Acetyl-CoA <=> Malonyl-CoA. ATP + Acetyl-CoA + HCO3- <=> ADP + Orthophosphate + Malonyl-CoA (R00742, EC 6.4.1.2). Catalysed by acetyl-CoA carboxylase, biotin carboxylase subunit: LI62_22340; acetyl-CoA carboxylase carboxyl transferase subunit alpha: LI62_04665; acetyl-CoA carboxylase carboxyl transferase subunit beta: LI62_17020; acetyl-CoA carboxylase biotin carboxyl carrier protein: LI62_22335.
(2) Malonyl-CoA => Malonyl-[acyl-carrier protein]. Malonyl-CoA + Acyl-carrier protein <=> CoA + Malonyl-[acyl-carrier protein] (R01626, EC 2.3.1.39). Catalysed by [acyl-carrier-protein] S-malonyltransferase: LI62_09050.
(3) From the substrate of step 1: Acetyl-CoA => Acetyl-[acyl-carrier protein]. Reaction R01624. No gene is listed for this step.
(4) Acetyl-[acyl-carrier protein] + Malonyl-[acyl-carrier protein] => Acetoacetyl-[acp]. Reaction R04355 (LI62_17055, LI62_23365, LI62_09065, LI62_23380), as in step 1 of module M00083.
  Alternative to steps 3-4: Acetyl-CoA + Malonyl-[acyl-carrier protein] => Acetoacetyl-[acp]. Acetyl-CoA + Malonyl-[acyl-carrier protein] <=> Acetoacetyl-[acp] + CoA + CO2 (R10707, EC 2.3.1.180). Catalysed by 3-oxoacyl-[acyl-carrier-protein] synthase III: LI62_09045.

[Further reactions]
  Hexadecanoic acid => Palmitoyl-CoA. ATP + Hexadecanoic acid + CoA <=> AMP + Palmitoyl-CoA + Diphosphate (R01280, EC 6.2.1.3). Catalysed by long-chain-fatty-acid---CoA ligase: LI62_14715.
  Acyl-[acyl-carrier protein] + Malonyl-[acyl-carrier protein] => 3-Oxoacyl-[acyl-carrier protein]. Acyl-[acyl-carrier protein] + Malonyl-[acyl-carrier protein] <=> 3-Oxoacyl-[acyl-carrier protein] + CO2 + Acyl-carrier protein (R02768, EC 2.3.1.179, 2.3.1.41). Catalysed by 3-oxoacyl-[acyl-carrier-protein] synthase I: LI62_17055, LI62_23365; 3-oxoacyl-[acyl-carrier-protein] synthase II: LI62_09065, LI62_23380.
  3-Oxoacyl-[acyl-carrier protein] <=> (3R)-3-Hydroxyacyl-[acyl-carrier protein]. (3R)-3-Hydroxyacyl-[acyl-carrier protein] + NADP+ <=> 3-Oxoacyl-[acyl-carrier protein] + NADPH + H+ (R02767, EC 1.1.1.100). Catalysed by 3-oxoacyl-[acyl-carrier protein] reductase: fabG.
  (3R)-3-Hydroxyacyl-[acyl-carrier protein] <=> trans-2,3-Dehydroacyl-[acyl-carrier protein]. (3R)-3-Hydroxyacyl-[acyl-carrier protein] <=> trans-2,3-Dehydroacyl-[acyl-carrier protein] + H2O (R10208, EC 4.2.1.59). Catalysed by 3-hydroxyacyl-[acyl-carrier protein] dehydratase / trans-2-decenoyl-[acyl-carrier protein] isomerase: LI62_08450; 3-hydroxyacyl-[acyl-carrier-protein] dehydratase: LI62_04640.
  trans-2,3-Dehydroacyl-[acyl-carrier protein] <=> Acyl-[acyl-carrier protein]. Acyl-[acyl-carrier protein] + NAD+ <=> trans-2,3-Dehydroacyl-[acyl-carrier protein] + NADH + H+ (R01403, EC 1.3.1.9). Catalysed by enoyl-[acyl-carrier protein] reductase I: LI62_13945.
  trans-2,3-Dehydroacyl-[acyl-carrier protein] <=> Acyl-[acyl-carrier protein]. Acyl-[acyl-carrier protein] + NADP+ <=> trans-2,3-Dehydroacyl-[acyl-carrier protein] + NADPH + H+ (R01404, EC 1.3.1.10). Catalysed by enoyl-[acyl-carrier protein] reductase I: LI62_13945.
  Hexadecanoyl-[acp] + Malonyl-[acyl-carrier protein] => 3-Oxostearoyl-[acp]. Hexadecanoyl-[acp] + Malonyl-[acyl-carrier protein] <=> 3-Oxostearoyl-[acp] + Acyl-carrier protein + CO2 (R07762, EC 2.3.1.179, 2.3.1.41). Catalysed by 3-oxoacyl-[acyl-carrier-protein] synthase I: LI62_17055, LI62_23365; 3-oxoacyl-[acyl-carrier-protein] synthase II: LI62_09065, LI62_23380.
  3-Oxostearoyl-[acp] <=> (3R)-3-Hydroxyoctadecanoyl-[acyl-carrier protein]. 3-Oxostearoyl-[acp] + NADPH + H+ <=> (3R)-3-Hydroxyoctadecanoyl-[acyl-carrier protein] + NADP+ (R07763, EC 1.1.1.100). Catalysed by 3-oxoacyl-[acyl-carrier protein] reductase: fabG.
  (3R)-3-Hydroxyoctadecanoyl-[acyl-carrier protein] <=> (2E)-Octadecenoyl-[acp]. (3R)-3-Hydroxyoctadecanoyl-[acyl-carrier protein] <=> (2E)-Octadecenoyl-[acp] + H2O (R07764, EC 2.3.1.-, 4.2.1.-). Catalysed by 3-hydroxyacyl-[acyl-carrier-protein] dehydratase: LI62_04640.
  (2E)-Octadecenoyl-[acp] <=> Octadecanoyl-[acyl-carrier protein]. (2E)-Octadecenoyl-[acp] + NADH + H+ <=> Octadecanoyl-[acyl-carrier protein] + NAD+ (R07765, EC 1.3.1.9). Catalysed by enoyl-[acyl-carrier protein] reductase I: LI62_13945.
  trans-Dec-2-enoyl-[acp] <=> cis-Dec-3-enoyl-[acp] (R07639, EC 5.3.3.14). Catalysed by 3-hydroxyacyl-[acyl-carrier protein] dehydratase / trans-2-decenoyl-[acyl-carrier protein] isomerase: LI62_08450.
  Long-chain fatty acid => Long-chain acyl-CoA. ATP + Long-chain fatty acid + CoA <=> AMP + Diphosphate + Long-chain acyl-CoA (R00390, EC 6.2.1.3). Catalysed by long-chain-fatty-acid---CoA ligase: LI62_14715.

[Compounds on the reference map, across all species]
Acetyl-CoA; Malonyl-CoA; Palmitoyl-CoA; Acyl-[acyl-carrier protein]; Acyl-carrier protein; Hexadecanoic acid; Malonate; Long-chain fatty acid; 3-Oxoacyl-[acyl-carrier protein]; trans-2,3-Dehydroacyl-[acyl-carrier protein]; (9Z)-Octadecenoic acid; Oleoyl-[acyl-carrier protein]; Malonyl-[acyl-carrier protein]; (3R)-3-Hydroxyacyl-[acyl-carrier protein]; Octadecanoic acid; Decanoic acid; Dodecanoic acid; Long-chain acyl-CoA; Acetyl-[acyl-carrier protein]; Octadecanoyl-[acyl-carrier protein]; cis-Dec-3-enoyl-[acp]; But-2-enoyl-[acyl-carrier protein]; (3R)-3-Hydroxybutanoyl-[acyl-carrier protein]; (3R)-3-Hydroxydecanoyl-[acyl-carrier protein]; (3R)-3-Hydroxyoctanoyl-[acyl-carrier protein]; (3R)-3-Hydroxypalmitoyl-[acyl-carrier protein]; (3R)-3-Hydroxytetradecanoyl-[acyl-carrier protein]; Dodecanoyl-[acyl-carrier protein]; Acetoacetyl-[acp]; Butyryl-[acp]; 3-Oxohexanoyl-[acp]; (3R)-3-Hydroxyhexanoyl-[acyl-carrier protein]; trans-Hex-2-enoyl-[acp]; Hexanoyl-[acp]; 3-Oxooctanoyl-[acp]; trans-Oct-2-enoyl-[acp]; Octanoyl-[acp]; 3-Oxodecanoyl-[acp]; trans-Dec-2-enoyl-[acp]; Decanoyl-[acp]; 3-Oxododecanoyl-[acp]; (3R)-3-Hydroxydodecanoyl-[acyl-carrier protein]; trans-Dodec-2-enoyl-[acp]; 3-Oxotetradecanoyl-[acp]; trans-Tetradec-2-enoyl-[acp]; Tetradecanoyl-[acp]; 3-Oxohexadecanoyl-[acp]; trans-Hexadec-2-enoyl-[acp]; Hexadecanoyl-[acp]; Octanoic acid; Tetradecanoic acid; (9Z)-Hexadecenoic acid; 3-Oxostearoyl-[acp]; (3R)-3-Hydroxyoctadecanoyl-[acyl-carrier protein]; (2E)-Octadecenoyl-[acp]; Hexadecenoyl-[acyl-carrier protein]; Long-chain acyl-[acyl-carrier protein]; n-7 Unsaturated acyl-[acyl-carrier protein]

[Modules complete in this genome]
  beta-Oxidation, acyl-CoA synthesis (M00086)
  Fatty acid biosynthesis, initiation (M00082)
  Fatty acid biosynthesis, elongation (M00083)

[Related pathways]
  Citrate cycle (TCA cycle); Fatty acid degradation; Mycolic acid biosynthesis; beta-Alanine metabolism; Glycerolipid metabolism; Glycerophospholipid metabolism; Pyruvate metabolism; Lipoic acid metabolism
